2-Oxocarboxylic acid metabolism - Weissella confusa
KEGG pathway wcf01210
Organism: Weissella confusa (Prokaryotes > Bacteria > Bacilli > Weissella)
Derived from the reference map by orthology, which does not show that the pathway is active here.
Class: Pathway map

2-Oxocarboxylic acids, also called 2-oxo acids and alpha-keto acids, are the most elementary set of metabolites that includes pyruvate (2-oxopropanoate), 2-oxobutanoate, oxaloacetate (2-oxosuccinate) and 2-oxoglutarate. This diagram illustrates the architecture of chain extension and modification reaction modules for 2-oxocarboxylic acids. The chain extension module RM001 is a tricarboxylic pathway where acetyl-CoA derived carbon is used to extend the chain length by one. The chain modification modules RM002 (including RM032) and RM033, together with a reductive amination step (RC00006 or RC00036), generate basic and branched-chain amino acids, respectively. The modification module RM030 is used in the biosynthesis of glucosinolates, a class of plant secondary metabolites, for conversion to oxime followed by addition of thio-glucose moiety. Furthermore, the chain extension from 2-oxoadipate to 2-oxosuberate is followed by coenzyme B biosynthesis in methonogenic archaea.

Reactions
- Pyruvate => (S)-2-Acetolactate. (S)-2-Acetolactate + CO2 <=> 2 Pyruvate (R00226, EC 2.2.1.6). Catalysed by acetolactate synthase I/II/III large subunit: alsS (C6P13_02035).
- 2-Oxobutanoate => (S)-2-Aceto-2-hydroxybutanoate. Pyruvate + 2-Oxobutanoate <=> (S)-2-Aceto-2-hydroxybutanoate + CO2 (R08648, EC 2.2.1.6). Catalysed by acetolactate synthase I/II/III large subunit: alsS.
- L-Aspartate => 4-Phospho-L-aspartate. ATP + L-Aspartate <=> ADP + 4-Phospho-L-aspartate (R00480, EC 2.7.2.4). Catalysed by aspartate kinase: C6P13_07330.
- 4-Phospho-L-aspartate => L-Aspartate 4-semialdehyde. L-Aspartate 4-semialdehyde + Orthophosphate + NADP+ <=> 4-Phospho-L-aspartate + NADPH + H+ (R02291, EC 1.2.1.11). Catalysed by aspartate-semialdehyde dehydrogenase: C6P13_07290.
- (S)-2-Acetolactate => (R)-Acetoin. (S)-2-Acetolactate <=> (R)-Acetoin + CO2 (R02948, EC 4.1.1.5). Catalysed by acetolactate decarboxylase: budA (C6P13_02040).
